Galactose metabolism in Staphylococcus aureus subsp aureus ATCC BAA 39
Subsystem of AGORA2 Staphylococcus aureus subsp aureus ATCC BAA 39, a genome-scale metabolic model of Staphylococcus aureus subsp aureus ATCC BAA 39, version 2.01. It holds 9 reactions and 6 genes.

1. 6-phospho-beta-galactosidase, EC 3.2.1.85
   Water + Lactose 6-phosphate <-> 6-Phospho-D-galactose + D-glucose  (cytosol)

2. 6-phospho-beta-galactosidase, EC 3.2.1.85
   Water + Lactose 6-phosphate <-> 6-Phospho-D-galactose + beta D-glucose  (cytosol)
   Genes: HMPREF0783_RS05260
   MetaNetX MNXR59466

3. galactose-6-phosphate isomerase, EC 5.3.1.26
   6-Phospho-D-galactose <-> D-Tagatose 6-phosphate  (cytosol)
   MetaNetX MNXR55526

4. Galactitol-1-phosphate dehydrogenase, EC 1.1.1.251
   Galactitol 1-phosphate + Nicotinamide adenine dinucleotide <-> proton + Nicotinamide adenine dinucleotide - reduced + D-Tagatose 6-phosphate  (cytosol)
   Genes: HMPREF0783_RS09425
   MetaNetX MNXR2713

5. Galactokinase, EC 2.7.1.6
   ATP + D-Galactose -> ADP + D-galactopyranose 1-phosphate + proton  (cytosol)
   MetaNetX MNXR32659

6. UDPglucose-Hexose-1-Phosphate Uridylyltransferase, EC 2.7.7.12
   D-galactopyranose 1-phosphate + UDPglucose <-> D-Glucose 1-phosphate + UDP-D-galactose(2-)  (cytosol)
   KEGG R00955; MetaNetX MNXR105090

7. UTP-Glucose-1-Phosphate Uridylyltransferase, EC 2.7.7.9
   D-Glucose 1-phosphate + proton + UTP <-> Diphosphate + UDPglucose  (cytosol)
   Genes: HMPREF0783_RS06920
   MetaNetX MNXR69105

8. UDPglucose 4-Epimerase, EC 5.1.3.2
   UDPglucose <-> UDP-D-galactose(2-)  (cytosol)
   Genes: HMPREF0783_RS09010 or HMPREF0783_RS08835
   KEGG R00291; MetaNetX MNXR105057

9. Tagatose-bisphosphate aldolase, EC 4.1.2.40
   D-Tagatose 1,6-biphosphate <-> Dihydroxyacetone phosphate + Glyceraldehyde 3-phosphate  (cytosol)
   Genes: HMPREF0783_RS05275
   MetaNetX MNXR51075